One subsystem of Path2Models BMID000000140589, a genome-scale metabolic model of Slackia heliotrinireducens (strain ATCC 29202 / DSM 20476 / NCTC 11029 / RHS 1): 16 reactions and 23 genes.
The model assigns no subsystems; reactions are grouped by the KEGG pathway of their KEGG reaction, so a group may be only a fragment of its pathway. Arrows are two-way because the pipeline did not curate directions.

- H(+) + pyruvate + D-glyceraldehyde 3-phosphate ⇌ CO(2) + 1-deoxy-D-xylulose 5-phosphate(2-) in the intracellular. 1-Deoxy-D-xylulose-5-phosphate pyruvate-lyase (carboxylating) (EC 2.2.1.7), encoded by Shel_08020 or MetaCyc_GH2I_803_MONOMER.
- H(+) + NADPH + 1-deoxy-D-xylulose 5-phosphate(2-) ⇌ 2-C-methyl-D-erythritol 4-phosphate(2-) + NADP(+) in the intracellular. 1-Deoxy-D-xylulose-5-phosphate isomeroreductase (EC 1.1.1.267), encoded by Shel_23580 or MetaCyc_GH2I_2359_MONOMER.
- H(+) + diphosphate(3-) + 4-CDP-2-C-methyl-D-erythritol(2-) ⇌ H(+) + 2-C-methyl-D-erythritol 4-phosphate(2-) + CTP(3-) in the intracellular. CTP: 2-C-Methyl-D-erythritol 4-phosphate cytidylyltransferase (EC 2.7.7.60), encoded by Shel_12400 or Shel_14570 or Shel_14620 or Shel_19470 or MetaCyc_GH2I_1948_MONOMER.
- Dimethylallyl diphosphate + H2O + NADP(+) ⇌ H(+) + NADPH + 1-hydroxy-2-methyl-2-(E)-butenyl 4-diphosphate in the intracellular. dimethyallyl diphosphate:NADP+ oxidoreductase (EC 1.17.1.2), encoded by Shel_09680 or MetaCyc_GH2I_970_MONOMER.
- H(+) + 2-C-methyl-D-erythritol 2,4-cyclic diphosphate(2-) + 2 reduced ferredoxin ⇌ 2 oxidized ferredoxin + H2O + 1-hydroxy-2-methyl-2-(E)-butenyl 4-diphosphate in the intracellular. (E)-4-hydroxy-3-methylbut-2-en-1-yl-diphosphate:oxidized ferredoxin oxidoreductase (hydrating) (EC 1.17.7.1), encoded by Shel_23560 or MetaCyc_GH2I_2357_MONOMER.
- Dimethylallyl diphosphate + H2O + NAD(+) ⇌ H(+) + NADH(2-) + 1-hydroxy-2-methyl-2-(E)-butenyl 4-diphosphate in the intracellular. R08210 (EC 1.17.1.2), encoded by Shel_09680.
- H2O + NADP(+) + Isopentenyl diphosphate ⇌ H(+) + NADPH + 1-hydroxy-2-methyl-2-(E)-butenyl 4-diphosphate in the intracellular. isopentenyl-diphosphate:NAD(P)+ oxidoreductase (EC 1.17.1.2), encoded by Shel_09680 or MetaCyc_GH2I_970_MONOMER.
- H2O + NAD(+) + Isopentenyl diphosphate ⇌ H(+) + NADH(2-) + 1-hydroxy-2-methyl-2-(E)-butenyl 4-diphosphate in the intracellular. isopentenyl-diphosphate:NAD+ oxidoreductase (EC 1.17.1.2), encoded by Shel_09680.
- H(+) + (2E,6E)-farnesal + NADPH ⇌ (2E,6E)-farnesol + NADP(+) in the intracellular. 2-trans,6-trans-farnesol:NADP+ 1-oxidoreductase (EC 1.1.1.216), no gene assigned.
- H(+) + 4-CDP-2-C-methyl-D-erythritol 2-phosphate + ADP ⇌ 4-CDP-2-C-methyl-D-erythritol(2-) + ATP in the intracellular. ATP:4-(Cytidine 5'-diphospho)-2-C-methyl-D-erythritol 2-phosphotransferase (EC 2.7.1.148), encoded by Shel_00140 or MetaCyc_GH2I_14_MONOMER.
- 4-CDP-2-C-methyl-D-erythritol 2-phosphate ⇌ 2-C-methyl-D-erythritol 2,4-cyclic diphosphate(2-) + CMP in the intracellular. 2-Phospho-4-(cytidine 5'-diphospho)-2-C-methyl-D-erythritol CMP-lyase (cyclizing) (EC 4.6.1.12), encoded by Shel_19460 or MetaCyc_GH2I_1947_MONOMER.
- Dimethylallyl diphosphate ⇌ Isopentenyl diphosphate in the intracellular. Isopentenyl-diphosphate delta3-delta2-isomerase (EC 5.3.3.2), encoded by Shel_24100 or MetaCyc_GH2I_2410_MONOMER.
- Dimethylallyl diphosphate + Isopentenyl diphosphate ⇌ Geranyl diphosphate + diphosphate(3-) in the intracellular. GPPSYN-RXN (EC 2.5.1.1, 2.5.1.10, 2.5.1.29), encoded by Shel_19620.
- Geranyl diphosphate + Isopentenyl diphosphate ⇌ diphosphate(3-) + Farnesyl diphosphate in the intracellular. Geranyl-diphosphate:isopentenyl-diphosphate geranyltrans-transferase (EC 2.5.1.1, 2.5.1.10, 2.5.1.29), encoded by Shel_19620.
- Farnesyl diphosphate + 8 Isopentenyl diphosphate ⇌ 8 diphosphate(3-) + Undecaprenyl diphosphate in the intracellular. (2E,6E)-farnesyl-diphosphate:isopentenyl-diphosphate cistransferase (adding 8 isopentenyl units) (EC 2.5.1.31), encoded by Shel_23600 or MetaCyc_GH2I_2361_MONOMER.
- Farnesyl diphosphate + Isopentenyl diphosphate ⇌ diphosphate(3-) + Geranylgeranyl diphosphate in the intracellular. trans,trans-Farnesyl-diphosphate:isopentenyl-diphosphate farnesyltranstransferase (EC 2.5.1.29), encoded by Shel_19620 or MetaCyc_GH2I_1963_MONOMER.

Genes: Shel_08020, MetaCyc_GH2I_803_MONOMER, Shel_23580, MetaCyc_GH2I_2359_MONOMER, Shel_12400, Shel_14570, Shel_14620, Shel_19470, MetaCyc_GH2I_1948_MONOMER, Shel_00140, MetaCyc_GH2I_14_MONOMER, Shel_19460, MetaCyc_GH2I_1947_MONOMER, Shel_23560, MetaCyc_GH2I_2357_MONOMER, Shel_09680, MetaCyc_GH2I_970_MONOMER, Shel_24100, MetaCyc_GH2I_2410_MONOMER, Shel_19620, Shel_23600, MetaCyc_GH2I_2361_MONOMER, MetaCyc_GH2I_1963_MONOMER

Subsystem: Terpenoid backbone biosynthesis